Drug metabolism - cytochrome P450 in Limosilactobacillus reuteri
Subsystem of Lactobacillus reuteri strain CSF8 (Tjmoutinho/Lactobacillus), a genome-scale metabolic model of Limosilactobacillus reuteri. It holds 3 reactions and 3 genes.
The model file names no subsystems; reactions are grouped by the subsystem or pathway that their identifiers have in BiGG, VMH, KEGG or MetaCyc, so a group may be only a fragment of its pathway.

reaction | equation | compartment | EC | gene rule | PMID
rxn11838_c: 4-hydroxy-5-phenyltetrahydro-1,3-oxazin-2-one:NAD+ oxidoreductase | NAD + 4-Hydroxy-5-phenyltetrahydro-1,3-oxazin-2-one <-> NADH + H+ + 5-Phenyl-1,3-oxazinane-2,4-dione | cytosol | 1.1.1.1 | 1598_._289_._peg_._1594 or 1598_._289_._peg_._267 or 1598_._289_._peg_._727 | -
rxn11809_c: alcophosphamide:NAD+ oxidoreductase | NADH + H+ + Aldophosphamide <-> NAD + Alcophosphamide | cytosol | 1.1.1.1 | 1598_._289_._peg_._1594 or 1598_._289_._peg_._267 or 1598_._289_._peg_._727 | -
rxn11834_c: 2-phenyl-1,3-propanediol monocarbamate:NAD+ oxidoreductase | NAD + 2-Phenyl-1,3-propanediol monocarbamate <-> NADH + H+ + 3-Carbamoyl-2-phenylpropionaldehyde | cytosol | 1.1.1.1 | 1598_._289_._peg_._1594 or 1598_._289_._peg_._267 or 1598_._289_._peg_._727 | -

Genes: 1598_._289_._peg_._1594, 1598_._289_._peg_._267, 1598_._289_._peg_._727